A KEGG organism pathway
Organism: Chlamydia pneumoniae CWL029 (Prokaryotes > Bacteria > Chlamydiota > Chlamydia)
The steps and any description are KEGG's general ones. This genome's genes are matched to them by orthology.

[Reactions]
4-Hydroxybenzoate + all-trans-Polyprenyl diphosphate => 4-Hydroxy-3-polyprenylbenzoate. all-trans-Polyprenyl diphosphate + 4-Hydroxybenzoate <=> 4-Hydroxy-3-polyprenylbenzoate + Diphosphate (R05000, EC 2.5.1.39). Catalysed by 4-hydroxybenzoate polyprenyltransferase: ubiA (CPn_0265).
2-Methoxy-6-all-trans-polyprenyl-1,4-benzoquinol => 5-Methoxy-2-methyl-3-(all-trans-polyprenyl)benzene-1,4-diol. S-Adenosyl-L-methionine + 2-Methoxy-6-all-trans-polyprenyl-1,4-benzoquinol <=> S-Adenosyl-L-homocysteine + 5-Methoxy-2-methyl-3-(all-trans-polyprenyl)benzene-1,4-diol (R09737, EC 2.1.1.201). Catalysed by demethylmenaquinone methyltransferase / 2-methoxy-6-polyprenyl-1,4-benzoquinol methylase: ubiE (CPn_0515).
Demethylmenaquinol => Menaquinol. Demethylmenaquinol + S-Adenosyl-L-methionine <=> Menaquinol + S-Adenosyl-L-homocysteine (R09736, EC 2.1.1.163). Catalysed by demethylmenaquinone methyltransferase / 2-methoxy-6-polyprenyl-1,4-benzoquinol methylase: ubiE.
4-Hydroxy-3-polyprenylbenzoate => 2-Polyprenylphenol. 2-Polyprenylphenol + CO2 <=> 4-Hydroxy-3-polyprenylbenzoate (R04985, EC 4.1.1.98). Catalysed by flavin prenyltransferase: ubiD (CPn_0264).
3-[(1-Carboxyvinyl)oxy]benzoate => 6-Amino-6-deoxyfutalosine. S-Adenosyl-L-methionine + 3-[(1-Carboxyvinyl)oxy]benzoate + H2O <=> 6-Amino-6-deoxyfutalosine + L-Methionine + HCO3- (R10667, EC 2.5.1.120). Catalysed by aminodeoxyfutalosine synthase: CPn_0513.
Dehypoxanthine futalosine => Cyclic dehypoxanthine futalosine. Dehypoxanthine futalosine + S-Adenosyl-L-methionine <=> Cyclic dehypoxanthine futalosine + 5'-Deoxyadenosine + L-Methionine (R08588, EC 1.21.98.1). Catalysed by cyclic dehypoxanthinyl futalosine synthase: CPn_0911.
2-Polyprenyl-6-methoxy-1,4-benzoquinone + S-Adenosyl-L-methionine <=> 2-Polyprenyl-3-methyl-6-methoxy-1,4-benzoquinone + S-Adenosyl-L-homocysteine (R08774). Catalysed by demethylmenaquinone methyltransferase / 2-methoxy-6-polyprenyl-1,4-benzoquinol methylase: ubiE.

Name of this pathway: Ubiquinone and other terpenoid-quinone biosynthesis - Chlamydia pneumoniae CWL029
KEGG pathway cpn00130
Class: Metabolism > Metabolism of cofactors and vitamins
